Organism: Rattus norvegicus
Category: Metabolic
Propagated by homology from PW026538

Description:
A triglyceride (TG, triacylglycerol, TAG, or triacylglyceride) is an ester derived from glycerol and three fatty acids. Triglycerides are the main constituents of body fat in humans and other animals, as well as vegetable fat. They are also present in the blood to enable the bidirectional transference of adipose fat and blood glucose from the liver, and are a major component of human skin oils. (Wikipedia) De novo biosynthesis of triglycerides is also known as the phosphatidic acid pathway, and it is mainly associated with the liver and adipose tissue. All membrane-localized enzymes are coloured dark green in the image. First, dihydroxyacetone phosphate (or glycerone phosphate) from glycolysis is used by the cytosolic enzyme glycerol-3-phosphate dehydrogenase [NAD(+)] to synthesize sn-glycerol 3-phosphate. Second, the mitochondrial outer membrane enzyme glycerol-3-phosphate acyltransferase esterifies an acyl-group to the sn-1 position of sn-glycerol 3-phosphate to form 1-acyl-sn-glycerol 3-phosphate (lysophosphatidic acid or LPA). The next three steps are localized to the endoplasmic reticulum membrane. The enzyme 1-acyl-sn-glycerol-3-phosphate acyltransferase converts LPA into phosphatidic acid (1,2-diacyl-sn-glycerol 3-phosphate) by esterifying an acyl-group to the sn-2 position of the glycerol backbone. Next, magnesium-dependent phosphatidate phosphatase catalyzes the conversion of phosphatidic acid into diacylglycerol. Last, the enzyme diacylglycerol O-acyltransferase synthesizes triacylglycerol from diacylglycerol and a fatty acyl-CoA.

Reactions among these elements:
1. Dihydroxyacetone phosphate + NADH => Glycerol 3-phosphate + NAD; catalysed by Glycerol-3-phosphate dehydrogenase [NAD(+)], cytoplasmic
2. α-Linolenoyl-CoA + Glycerol 3-phosphate => Coenzyme A + LysoPA(18:3(9Z,12Z,15Z)/0:0); catalysed by Glycerol-3-phosphate acyltransferase (Gpat2)
3. LysoPA(18:3(9Z,12Z,15Z)/0:0) + Myristoleoyl-CoA => Coenzyme A + PA(18:3(9Z,12Z,15Z)/14:1(9Z)); catalysed by 1-Acyl-sn-glycerol-3-phosphate acyltransferase
4. PA(18:3(9Z,12Z,15Z)/14:1(9Z)) + Water => DG(18:3(9Z,12Z,15Z)/14:1(9Z)/0:0) + Phosphate; catalysed by Phosphatidate phosphatase
5. DG(18:3(9Z,12Z,15Z)/14:1(9Z)/0:0) + α-Linolenoyl-CoA => TG(18:3(9Z,12Z,15Z)/14:1(9Z)/18:3(9Z,12Z,15Z)) + Coenzyme A; catalysed by Diacylglycerol O-acyltransferase

Proteins:
Glycerol-3-phosphate dehydrogenase [NAD(+)], cytoplasmic (Gpd1, Q5I0F4)

Metabolites:
Coenzyme A; DG(18:3(9Z,12Z,15Z)/14:1(9Z)/0:0); Dihydroxyacetone phosphate; Glycerol 3-phosphate; Hydrogen Ion; LysoPA(18:3(9Z,12Z,15Z)/0:0); Myristoleoyl-CoA; NAD; NADH; PA(18:3(9Z,12Z,15Z)/14:1(9Z)); Phosphate; TG(18:3(9Z,12Z,15Z)/14:1(9Z)/18:3(9Z,12Z,15Z)); Water; α-Linolenoyl-CoA

Pathway: De Novo Triacylglycerol Biosynthesis TG(18:3(9Z,12Z,15Z)/14:1(9Z)/18:3(9Z,12Z,15Z)) (PW175840)